Pathway: alpha-Linolenic acid metabolism - Bacillus sp. WP8
KEGG pathway bacw00592
Organism: Bacillus sp. WP8 (Prokaryotes > Bacteria > Bacilli > Bacillus)
Derived from the reference map by orthology, which does not show that the pathway is active here.
Class: Metabolism > Lipid metabolism

## Reactions
* 3-Oxo-OPC8-CoA => OPC6-CoA. OPC6-CoA + Acetyl-CoA <=> CoA + 3-Oxo-OPC8-CoA (R07891, EC 2.3.1.16). Catalysed by acetyl-CoA acyltransferase: QR42_14895.
* 3-Oxo-OPC6-CoA => OPC4-CoA. OPC4-CoA + Acetyl-CoA <=> CoA + 3-Oxo-OPC6-CoA (R07895, EC 2.3.1.16). Catalysed by acetyl-CoA acyltransferase: QR42_14895.
* 3-Oxo-OPC4-CoA => (+)-7-Isojasmonic acid CoA. (+)-7-Isojasmonic acid CoA + Acetyl-CoA <=> CoA + 3-Oxo-OPC4-CoA (R07899, EC 2.3.1.16). Catalysed by acetyl-CoA acyltransferase: QR42_14895.
